Pathway: Monobactam biosynthesis - Pasteurella multocida subsp. multocida HN06
KEGG pathway pmv00261
Organism: Pasteurella multocida subsp. multocida HN06 (Prokaryotes > Bacteria > other Gammaproteobacteria > Pasteurella)
Genes are placed on KEGG's reference pathway by orthology. The organism may not use every step.
Class: Metabolism > Biosynthesis of other secondary metabolites

[Reactions]
* L-Aspartate => 4-Phospho-L-aspartate. ATP + L-Aspartate <=> ADP + 4-Phospho-L-aspartate (R00480, EC 2.7.2.4). Catalysed by aspartate kinase: lysC (PMCN06_0296); bifunctional aspartokinase / homoserine dehydrogenase 1: thrA (PMCN06_1190).
* Pyruvate + L-Aspartate 4-semialdehyde => (2S,4S)-4-Hydroxy-2,3,4,5-tetrahydrodipicolinate. L-Aspartate 4-semialdehyde + Pyruvate <=> (2S,4S)-4-Hydroxy-2,3,4,5-tetrahydrodipicolinate + H2O (R10147, EC 4.3.3.7). Catalysed by 4-hydroxy-tetrahydrodipicolinate synthase: dapA (PMCN06_0177).
* (2S,4S)-4-Hydroxy-2,3,4,5-tetrahydrodipicolinate => 2,3,4,5-Tetrahydrodipicolinate. 2,3,4,5-Tetrahydrodipicolinate + NAD+ + H2O <=> (2S,4S)-4-Hydroxy-2,3,4,5-tetrahydrodipicolinate + NADH + H+ (R04198, EC 1.17.1.8). Catalysed by 4-hydroxy-tetrahydrodipicolinate reductase: dapB (PMCN06_0788).
* (2S,4S)-4-Hydroxy-2,3,4,5-tetrahydrodipicolinate => 2,3,4,5-Tetrahydrodipicolinate. 2,3,4,5-Tetrahydrodipicolinate + NADP+ + H2O <=> (2S,4S)-4-Hydroxy-2,3,4,5-tetrahydrodipicolinate + NADPH + H+ (R04199, EC 1.17.1.8). Catalysed by 4-hydroxy-tetrahydrodipicolinate reductase: dapB.

[Other genes on the map]
* asd (PMCN06_1903): aspartate-semialdehyde dehydrogenase [K00133; EC 1.2.1.11]
